A KEGG organism pathway
Organism: Calothrix sp. NIES-3974 (Prokaryotes > Bacteria > Cyanobacteriota > Calothrix)
Derived from the reference map by orthology, which does not show that the pathway is active here.

## Reactions
D-Glucose 1-phosphate => dTDP-glucose. dTTP + D-Glucose 1-phosphate <=> Diphosphate + dTDP-glucose (R02328, EC 2.7.7.24). Catalysed by glucose-1-phosphate thymidylyltransferase: NIES3974_15140, rfbA (NIES3974_25040).
dTDP-glucose => dTDP-4-oxo-6-deoxy-D-glucose. dTDP-glucose <=> dTDP-4-oxo-6-deoxy-D-glucose + H2O (R06513, EC 4.2.1.46). Catalysed by dTDP-glucose 4,6-dehydratase: NIES3974_15040.

This pathway is Acarbose and validamycin biosynthesis - Calothrix sp. NIES-3974.
KEGG pathway cals00525
Class: Metabolism > Biosynthesis of other secondary metabolites
